Peptide metabolism in Homo sapiens
Subsystem of blankName (kaist-sbml/BtaSBML2964), a genome-scale metabolic model of Homo sapiens. It holds 242 reactions.

- 2 H2O + Alanyl-Arginyl-Cysteine <=> alanine + arginine + cysteine in the cytosol. Metabolism (Formation/Degradation) of AlaArgCys, no gene assigned.
- 2 H2O + Alanyl-Arginyl-Glycine <=> alanine + arginine + glycine in the cytosol. Metabolism (Formation/Degradation) of AlaArgGly, no gene assigned.
- 2 H2O + Alanyl-Asparaginyl-Leucine <=> alanine + asparagine + leucine in the cytosol. Metabolism (Formation/Degradation) of AlaAsnLeu, no gene assigned.
- 2 H2O + Alanyl-Glycyl-Lysine <=> alanine + glycine + lysine in the cytosol. Metabolism (Formation/Degradation) of AlaGlyLys, no gene assigned.
- 2 H2O + Alanyl-Histidyl-Alanine <=> 2 alanine + histidine in the cytosol. Metabolism (Formation/Degradation) of AlaHisAla, no gene assigned.
- 2 H2O + Alanyl-Lysine-Threonine <=> alanine + lysine + threonine in the cytosol. Metabolism (Formation/Degradation) of AlaLysThr, no gene assigned.
- 2 H2O + Arginyl-Alanine-Phenylalanine <=> alanine + arginine + phenylalanine in the cytosol. Metabolism (Formation/Degradation) of ArgAlaPhe, no gene assigned.
- 2 H2O + Arginyl-Alanyl-Threonine <=> alanine + arginine + threonine in the cytosol. Metabolism (Formation/Degradation) of ArgAlaThr, no gene assigned.
- 2 H2O + Asparaginyl-Alanyl-Arginine <=> alanine + arginine + aspartate in the cytosol. Metabolism (Formation/Degradation) of AspAlaArg, no gene assigned.
- 2 H2O + Glutamyl-Tryptophanyl-Alanine <=> alanine + glutamate + tryptophan in the cytosol. Metabolism (Formation/Degradation) of GluTrpAla, no gene assigned.
- 2 H2O + Histidyl-Glutaminyl-Alanine <=> alanine + glutamine + histidine in the cytosol. Metabolism (Formation/Degradation) of HisGlnAla, no gene assigned.
- 2 H2O + Histidyl-Lysyl-Alanine <=> alanine + histidine + lysine in the cytosol. Metabolism (Formation/Degradation) of HisLysAla, no gene assigned.
- 2 H2O + Leucyl-Alanyl-Arginine <=> alanine + arginine + leucine in the cytosol. Metabolism (Formation/Degradation) of LeuAlaArg, no gene assigned.
- 2 H2O + Phenylalanyl-Lysyl-Alanine <=> alanine + lysine + phenylalanine in the cytosol. Metabolism (Formation/Degradation) of PheLysAla, no gene assigned.
- 2 H2O + Seryl-Arginyl-Alanine <=> alanine + arginine + serine in the cytosol. Metabolism (Formation/Degradation) of SerArgAla, no gene assigned.
- 2 H2O + Tryptophanyl-Alanyl-Proline <=> alanine + proline + tryptophan in the cytosol. Metabolism (Formation/Degradation) of TrpAlaPro, no gene assigned.
- 2 H2O + Tryptophanyl-Arginyl-Alanine <=> alanine + arginine + tryptophan in the cytosol. Metabolism (Formation/Degradation) of TrpArgAla, no gene assigned.
- H2O + Tyrosyl-Alanine <=> alanine + tyrosine in the cytosol. Metabolism (Formation/Degradation) of TyrAla, no gene assigned.
- 2 H2O + Tyrosyl-Alaninyl-Phenylalanine <=> alanine + phenylalanine + tyrosine in the cytosol. Metabolism (Formation/Degradation) of TyrAlaPhe, no gene assigned.
- 2 H2O + Arginyl-Leucyl-Phenylalanine <=> arginine + leucine + phenylalanine in the cytosol. Metabolism (Formation/Degradation) of ArgLeuPhe, no gene assigned.
- arginine + D-alanyl-D-alanine <=> H2O + Arginyl-Alanyl-Alanine in the cytosol. Metabolism (Formation/Degradation) of ArgAlaAla, no gene assigned.
- H2O + Arginyl-Arginine <=> 2 arginine in the cytosol. Metabolism (Formation/Degradation) of ArgArg, no gene assigned.
- 2 H2O + Arginyl-Arginyl-Lysine <=> 2 arginine + lysine in the cytosol. Metabolism (Formation/Degradation) of ArgArgLys, no gene assigned.
- 2 H2O + Arginyl-Arginyl-Metheonine <=> 2 arginine + methionine in the cytosol. Metabolism (Formation/Degradation) of ArgArgMet, no gene assigned.
- 2 H2O + Arginyl-Cystinyl-Glycine <=> arginine + cysteine + glycine in the cytosol. Metabolism (Formation/Degradation) of ArgCysGly, no gene assigned.
- 2 H2O + Arginyl-Cystinyl-Serine <=> arginine + cysteine + serine in the cytosol. Metabolism (Formation/Degradation) of ArgCysSer, no gene assigned.
- 2 H2O + Arginyl-Glutamyl-Glutamate <=> arginine + 2 glutamate in the cytosol. Metabolism (Formation/Degradation) of ArgGluGlu, no gene assigned.
- 2 H2O + Arginyl-Glutamyl-Proline <=> arginine + glutamate + proline in the cytosol. Metabolism (Formation/Degradation) of ArgGluPro, no gene assigned.
- arginine + Glycyl-Glycine <=> H2O + Arginyl-Glycyl-Glycine in the cytosol. Metabolism (Formation/Degradation) of ArgGlyGly, no gene assigned.
- 2 H2O + Arginyl-Histidyl-Threonine <=> arginine + histidine + threonine in the cytosol. Metabolism (Formation/Degradation) of ArgHisThr, no gene assigned.
- 2 H2O + Arginyl-Lysyl-Aspartate <=> arginine + aspartate + lysine in the cytosol. Metabolism (Formation/Degradation) of ArgLysAsp, no gene assigned.
- 2 H2O + Arginyl-Phenylalanine-Arginine <=> 2 arginine + phenylalanine in the cytosol. Metabolism (Formation/Degradation) of ArgPheArg, no gene assigned.
- 2 H2O + Arginyl-Prolyl-Methionine <=> arginine + methionine + proline in the cytosol. Metabolism (Formation/Degradation) of ArgProMet, no gene assigned.
- 2 H2O + Arginyl-Prolyl-Threonine <=> arginine + proline + threonine in the cytosol. Metabolism (Formation/Degradation) of ArgProThr, no gene assigned.
- 2 H2O + Arginyl-Seryl-Serine <=> arginine + 2 serine in the cytosol. Metabolism (Formation/Degradation) of ArgSerSer, no gene assigned.
- 2 H2O + Argtyrval <=> arginine + tyrosine + valine in the cytosol. Metabolism (Formation/Degradation) of ArgtyrVal, no gene assigned.
- 2 H2O + Arginyl-Valyl-Cysteine <=> arginine + cysteine + valine in the cytosol. Metabolism (Formation/Degradation) of ArgValCys, no gene assigned.
- 2 H2O + Arginyl-Valyl-Tryptophan <=> arginine + tryptophan + valine in the cytosol. Metabolism (Formation/Degradation) of ArgValTrp, no gene assigned.
- 2 H2O + Asparaginyl-Asparaginyl-Arginine <=> arginine + 2 asparagine in the cytosol. Metabolism (Formation/Degradation) of AsnAsnArg, no gene assigned.
- 2 H2O + Glutaminyl-Arginyl-Leucine <=> arginine + glutamate + leucine in the cytosol. Metabolism (Formation/Degradation) of GluArgLeu, no gene assigned.
- 2 H2O + Histidyl-Arginyl-Cysteine <=> arginine + cysteine + histidine in the cytosol. Metabolism (Formation/Degradation) of HisArgCys, no gene assigned.
- 2 H2O + Histidyl-Arginyl-Serine <=> arginine + histidine + serine in the cytosol. Metabolism (Formation/Degradation) of HisArgSer, no gene assigned.
- 2 H2O + Histidyl-Phenylalanyl-Arginine <=> arginine + histidine + phenylalanine in the cytosol. Metabolism (Formation/Degradation) of HisPheArg, no gene assigned.
- 2 H2O + Isoleucyl-Arginyl-Isoleucine <=> arginine + 2 isoleucine in the cytosol. Metabolism (Formation/Degradation) of IleArgIle, no gene assigned.
- 2 H2O + Isolecyl-Glycyl-Arginine <=> arginine + glycine + isoleucine in the cytosol. Metabolism (Formation/Degradation) of IleGlyArg, no gene assigned.
- 2 H2O + Isolecyl-Seryl-Arginine <=> arginine + isoleucine + serine in the cytosol. Metabolism (Formation/Degradation) of IleSerArg, no gene assigned.
- 2 H2O + Leucyl-Prolyl-Arginine <=> arginine + leucine + proline in the cytosol. Metabolism (Formation/Degradation) of LeuProArg, no gene assigned.
- 2 H2O + Leucyl-Tryptophanyl-Arginine <=> arginine + leucine + tryptophan in the cytosol. Metabolism (Formation/Degradation) of LeuTrpArg, no gene assigned.
- H+ + 2 H2O + Lysyl-Arginyl-Leucine <=> arginine + leucine + lysine in the cytosol. Metabolism (Formation/Degradation) of LysArgLeu, no gene assigned.
- 2 H2O + Lysyl-Tryptophanyl-Arginine <=> arginine + lysine + tryptophan in the cytosol. Metabolism (Formation/Degradation) of LysTrpArg, no gene assigned.
- 2 H2O + Methionyl-Arginyl-Leucine <=> arginine + leucine + methionine in the cytosol. Metabolism (Formation/Degradation) of MetArgLeu, no gene assigned.
- 2 H2O + Methionyl-Glycyl-Arginine <=> arginine + glycine + methionine in the cytosol. Metabolism (Formation/Degradation) of MetGlyArg, no gene assigned.
- 2 H2O + Methionyl-Phenylalanyl-Arginine <=> arginine + methionine + phenylalanine in the cytosol. Metabolism (Formation/Degradation) of MetPheArg, no gene assigned.
- 2 H2O + Phenylalanyl-Prolyl-Arginine <=> arginine + phenylalanine + proline in the cytosol. Metabolism (Formation/Degradation) of PheProArg, no gene assigned.
- 2 H2O + Prolyl-Arginyl-Aspartate <=> arginine + aspartate + proline in the cytosol. Metabolism (Formation/Degradation) of ProArgAsp, no gene assigned.
- 2 H2O + Prolyl-Arginyl-Cysteine <=> arginine + cysteine + proline in the cytosol. Metabolism (Formation/Degradation) of ProArgCys, no gene assigned.
- 2 H2O + Prolyl-Leucyl-Arginine <=> arginine + leucine + proline in the cytosol. Metabolism (Formation/Degradation) of ProLeuArg, no gene assigned.
- 2 H2O + Prolyl-Prolyl-Arginine <=> arginine + 2 proline in the cytosol. Metabolism (Formation/Degradation) of ProProArg, no gene assigned.
- 2 H2O + Seryl-Arginyl-Tryptophan <=> arginine + serine + tryptophan in the cytosol. Metabolism (Formation/Degradation) of SerArgTrp, no gene assigned.
- 2 H2O + Seryl-Cysteinyl-Arginine <=> arginine + cysteine + serine in the cytosol. Metabolism (Formation/Degradation) of SerCysArg, no gene assigned.
- 2 H2O + Threonyl-Arginyl-Tyrosine <=> arginine + threonine + tyrosine in the cytosol. Metabolism (Formation/Degradation) of ThrArgtyr, no gene assigned.
- 2 H2O + Threonyl-Isoleucyl-Arginine <=> arginine + isoleucine + threonine in the cytosol. Metabolism (Formation/Degradation) of ThrIleArg, no gene assigned.
- 2 H2O + Threonyl-Methionyl-Arginine <=> arginine + methionine + threonine in the cytosol. Metabolism (Formation/Degradation) of ThrMetArg, no gene assigned.
- 2 H2O + Threonyl-Phenylalanyl-Arginine <=> arginine + phenylalanine + threonine in the cytosol. Metabolism (Formation/Degradation) of ThrPheArg, no gene assigned.
- 2 H2O + Threonyl-Seryl-Arginine <=> arginine + serine + threonine in the cytosol. Metabolism (Formation/Degradation) of ThrSerArg, no gene assigned.
- 2 H2O + Threonyl-Threonyl-Arginine <=> arginine + 2 threonine in the cytosol. Metabolism (Formation/Degradation) of ThrThrArg, no gene assigned.
- 2 H2O + Tryptophanyl-Methionyl-Arginine <=> arginine + methionine + tryptophan in the cytosol. Metabolism (Formation/Degradation) of TrpMetArg, no gene assigned.
- 2 H2O + Tyrosyl-Arginyl-Glutamate <=> arginine + glutamate + tyrosine in the cytosol. Metabolism (Formation/Degradation) of TyrArgGlu, no gene assigned.
- 2 H2O + Tyrosyl-Arginyl-Serine <=> arginine + serine + tyrosine in the cytosol. Metabolism (Formation/Degradation) of TyrArgSer, no gene assigned.
- 2 H2O + Tyrosyl-Aspartyl-Arginine <=> arginine + aspartate + tyrosine in the cytosol. Metabolism (Formation/Degradation) of TyrAspArg, no gene assigned.
- 2 H2O + Tyrosyl-Leucyl-Arginine <=> arginine + leucine + tyrosine in the cytosol. Metabolism (Formation/Degradation) of TyrLeuArg, no gene assigned.
- 2 H2O + Valyl-Arginyl-Glycine <=> arginine + glycine + valine in the cytosol. Metabolism (Formation/Degradation) of ValArgGly, no gene assigned.
- 2 H2O + Valyl-Phenylalanyl-Arginine <=> arginine + phenylalanine + valine in the cytosol. Metabolism (Formation/Degradation) of ValPheArg, no gene assigned.
- 2 H2O + Valyl-Seryl-Arginine <=> arginine + serine + valine in the cytosol. Metabolism (Formation/Degradation) of ValSerArg, no gene assigned.
- 2 H2O + Cystyl-Seryl-Methionine <=> cysteine + methionine + serine in the cytosol. Metabolism (Formation/Degradation) of CysSerMet, no gene assigned.
- 2 H2O + Asparaginyl-Cysteinyl-Cysteine <=> asparagine + 2 cysteine in the cytosol. Metabolism (Formation/Degradation) of AsnCysCys, no gene assigned.
- 2 H2O + Asparaginyl-Methionyl-Proline <=> asparagine + methionine + proline in the cytosol. Metabolism (Formation/Degradation) of AsnMetPro, no gene assigned.
- 2 H2O + Asparaginyl-Phenylalanyl-Aspartate <=> asparagine + aspartate + phenylalanine in the cytosol. Metabolism (Formation/Degradation) of AsnPheAsp, no gene assigned.
- 2 H2O + Asparaginyl-Phenylalanyl-Cysteine <=> asparagine + cysteine + phenylalanine in the cytosol. Metabolism (Formation/Degradation) of AsnPheCys, no gene assigned.
- 2 H2O + Asparaginyl-Tyrosyl-Glycine <=> asparagine + glycine + tyrosine in the cytosol. Metabolism (Formation/Degradation) of AsntyrGly, no gene assigned.
- 2 H2O + Asparaginyl-Tyrosyl-Phenylalanine <=> asparagine + phenylalanine + tyrosine in the cytosol. Metabolism (Formation/Degradation) of AsntyrPhe, no gene assigned.
- 2 H2O + Asparaginyl-Tyrosyl-Threonine <=> asparagine + threonine + tyrosine in the cytosol. Metabolism (Formation/Degradation) of AsntyrThr, no gene assigned.
- 2 H2O + Aspartyl-Asparaginyl-Glutamate <=> asparagine + aspartate + glutamate in the cytosol. Metabolism (Formation/Degradation) of AspAsnGlu, no gene assigned.
- 2 H2O + Aspartyl-Valyl-Asparagine <=> asparagine + aspartate + valine in the cytosol. Metabolism (Formation/Degradation) of AspValAsn, no gene assigned.
- 2 H2O + Cystyl-Asparaginyl-Methionine <=> asparagine + cysteine + methionine in the cytosol. Metabolism (Formation/Degradation) of CysAsnMet, no gene assigned.
- 2 H2O + Cystyl-Tyrosyl-Asparagine <=> asparagine + cysteine + tyrosine in the cytosol. Metabolism (Formation/Degradation) of CystyrAsn, no gene assigned.
- 2 H2O + Glutaminyl-Asparaginyl-Glutamine <=> asparagine + 2 glutamine in the cytosol. Metabolism (Formation/Degradation) of GlnAsnGln, no gene assigned.
- 2 H2O + Glutaminyl-Asparaginyl-Leucine <=> asparagine + glutamate + leucine in the cytosol. Metabolism (Formation/Degradation) of GluAsnLeu, no gene assigned.
- 2 H2O + Glycyl-Histidyl-Asparagine <=> asparagine + glycine + histidine in the cytosol. Metabolism (Formation/Degradation) of GlyHisAsn, no gene assigned.
- 2 H2O + Isoleucyl-Asparaginyl-Histidine <=> asparagine + histidine + isoleucine in the cytosol. Metabolism (Formation/Degradation) of IleAsnHis, no gene assigned.
- 2 H2O + Leucyl-Asparaginyl-Aspartate <=> asparagine + aspartate + leucine in the cytosol. Metabolism (Formation/Degradation) of LeuAsnAsp, no gene assigned.
- 2 H2O + Methionyl-Asparaginyl-Tyrosine <=> asparagine + methionine + tyrosine in the cytosol. Metabolism (Formation/Degradation) of MetAsntyr, no gene assigned.
- 2 H2O + Phenylalanyl-Asparaginyl-Methionine <=> asparagine + methionine + phenylalanine in the cytosol. Metabolism (Formation/Degradation) of PheAsnMet, no gene assigned.
- 2 H2O + Phenylalanyl-Phenylalaninyl-Asparagine <=> asparagine + 2 phenylalanine in the cytosol. Metabolism (Formation/Degradation) of PhePheAsn, no gene assigned.
- 2 H2O + Prolyl-Asparaginyl-Cysteine <=> asparagine + cysteine + proline in the cytosol. Metabolism (Formation/Degradation) of ProAsnCys, no gene assigned.
- 2 H2O + Threonyl-Asparaginyl-Tyrosine <=> asparagine + threonine + tyrosine in the cytosol. Metabolism (Formation/Degradation) of ThrAsntyr, no gene assigned.
- 2 H2O + Valyl-Histidyl-Asparagine <=> asparagine + histidine + valine in the cytosol. Metabolism (Formation/Degradation) of ValHisAsn, no gene assigned.
- 2 H2O + Aspartyl-Histidyl-Cysteine <=> aspartate + cysteine + histidine in the cytosol. Metabolism (Formation/Degradation) of AspHisCys, no gene assigned.
- H2O + Aspartyl-Glutamate <=> aspartate + glutamate in the cytosol. Metabolism (Formation/Degradation) of AspGlu, no gene assigned.
- 2 H2O + Aspartyl-Glutamyl-Proline <=> aspartate + glutamate + proline in the cytosol. Metabolism (Formation/Degradation) of AspGluPro, no gene assigned.
- 2 H2O + Aspartyl-Glutamyl-Tryptophan <=> aspartate + glutamate + tryptophan in the cytosol. Metabolism (Formation/Degradation) of AspGluTrp, no gene assigned.
- 2 H2O + Aspartyl-Histidyl-Proline <=> aspartate + histidine + proline in the cytosol. Metabolism (Formation/Degradation) of AspHisPro, no gene assigned.
- 2 H2O + Aspartyl-Lysyl-Glutamate <=> aspartate + glutamate + lysine in the cytosol. Metabolism (Formation/Degradation) of AspLysGlu, no gene assigned.
- 2 H2O + Aspartyl-Lysyl-Histidine <=> aspartate + histidine + lysine in the cytosol. Metabolism (Formation/Degradation) of AspLysHis, no gene assigned.
- 2 H2O + Aspartyl-Methionyl-Aspartate <=> 2 aspartate + methionine in the cytosol. Metabolism (Formation/Degradation) of AspMetAsp, no gene assigned.
- 2 H2O + Aspartyl-Prolyl-Lysine <=> aspartate + lysine + proline in the cytosol. Metabolism (Formation/Degradation) of AspProLys, no gene assigned.
- 2 H2O + Cystyl-Aspartyl-Phenylalanine <=> aspartate + cysteine + phenylalanine in the cytosol. Metabolism (Formation/Degradation) of CysAspPhe, no gene assigned.
- H2O + Histidyl-Aspartate <=> aspartate + histidine in the cytosol. Metabolism (Formation/Degradation) of HisAsp, no gene assigned.
- H2O + Isolecyl-Aspartate <=> aspartate + isoleucine in the cytosol. Metabolism (Formation/Degradation) of IleAsp, no gene assigned.
- 2 H2O + Leucyl-Aspartyl-Lysine <=> aspartate + leucine + lysine in the cytosol. Metabolism (Formation/Degradation) of LeuAspLys, no gene assigned.
- H2O + Phenylalanyl-Aspartate <=> aspartate + phenylalanine in the cytosol. Metabolism (Formation/Degradation) of PheAsp, no gene assigned.
- 2 H2O + Phenylalanyl-Leucyl-Aspartate <=> aspartate + leucine + phenylalanine in the cytosol. Metabolism (Formation/Degradation) of PheLeuAsp, no gene assigned.
- 2 H2O + Tryptophanyl-Aspartyl-Aspartate <=> 2 aspartate + tryptophan in the cytosol. Metabolism (Formation/Degradation) of TrpAspAsp, no gene assigned.
- 2 H2O + Tryptophanyl-Valyl-Aspartate <=> aspartate + tryptophan + valine in the cytosol. Metabolism (Formation/Degradation) of TrpValAsp, no gene assigned.
- 2 H2O + Tryptophanyl-Glycyl-Aspartate <=> aspartate + glycine + tryptophan in the cytosol. Metabolism (Formation/Degradation) of TrpGlyAsp, no gene assigned.
- 2 H2O + Glycyl-Histidyl-Lysine <=> glycine + histidine + lysine in the cytosol. Metabolism (Formation/Degradation) of GlyHisLys, no gene assigned.
- 2 H2O + Glycyl-Lysyl-Cysteine <=> cysteine + glycine + lysine in the cytosol. Metabolism (Formation/Degradation) of GlyLysCys, no gene assigned.
- H2O + Cystyl-Cysteine <=> 2 cysteine in the cytosol. Metabolism (Formation/Degradation) of CysCys, no gene assigned.
- 2 H2O + Cystyl-Glutaminyl-Methionine <=> cysteine + glutamine + methionine in the cytosol. Metabolism (Formation/Degradation) of CysGlnMet, no gene assigned.
- 2 H2O + Cystyl-Glutamyl-Histidine <=> cysteine + glutamate + histidine in the cytosol. Metabolism (Formation/Degradation) of CysGluHis, no gene assigned.
- 2 H2O + Cystyl-Glutamyl-Tryptophan <=> cysteine + glutamate + tryptophan in the cytosol. Metabolism (Formation/Degradation) of CysGluTrp, no gene assigned.
- 2 H2O + Cystyl-Leucyl-Threonine <=> cysteine + leucine + threonine in the cytosol. Metabolism (Formation/Degradation) of CysLeuThr, no gene assigned.
- 2 H2O + Histidyl-Cystyl-Cysteine <=> 2 cysteine + histidine in the cytosol. Metabolism (Formation/Degradation) of HisCysCys, no gene assigned.
- 2 H2O + Lysyl-Cysteinyl-Histidine <=> cysteine + histidine + lysine in the cytosol. Metabolism (Formation/Degradation) of LysCysHis, no gene assigned.
- H2O + Prolyl-Cysteine <=> cysteine + proline in the cytosol. Metabolism (Formation/Degradation) of ProCys, no gene assigned.
- 2 H2O + Tyrosyl-Cysteinyl-Glycine <=> cysteine + glycine + tyrosine in the cytosol. Metabolism (Formation/Degradation) of TyrCysGly, no gene assigned.
- 2 H2O + Tyrosyl-Cysteinyl-Threonine <=> cysteine + threonine + tyrosine in the cytosol. Metabolism (Formation/Degradation) of TyrCysThr, no gene assigned.
- H2O + Glutamyl-Threonine <=> glutamate + threonine in the cytosol. Metabolism (Formation/Degradation) of GluThr, no gene assigned.
- 2 H2O + Glutaminyl-Prolyl-Glutamate <=> glutamate + glutamine + proline in the cytosol. Metabolism (Formation/Degradation) of GlnProGlu, no gene assigned.
- 2 H2O + Glutaminyl-Tryptophanyl-Glutamate <=> glutamate + glutamine + tryptophan in the cytosol. Metabolism (Formation/Degradation) of GlnTrpGlu, no gene assigned.
- H2O + Glutamyl-Glutamate <=> 2 glutamate in the cytosol. Metabolism (Formation/Degradation) of GluGlu, no gene assigned.
- 2 H2O + Glutamyl-Isoleucyl-Lysine <=> glutamate + isoleucine + lysine in the cytosol. Metabolism (Formation/Degradation) of GluIleLys, no gene assigned.
- H2O + Glutamyl-Leucine <=> glutamate + leucine in the cytosol. Metabolism (Formation/Degradation) of GluLeu, no gene assigned.
- H2O + Glutamyl-Methionine <=> glutamate + methionine in the cytosol. Metabolism (Formation/Degradation) of GluMet, no gene assigned.
- 2 H2O + Glutamyl-Methioninyl-Histidine <=> glutamate + histidine + methionine in the cytosol. Metabolism (Formation/Degradation) of GluMetHis, no gene assigned.
- 2 H2O + Glutamyl-Threonyl-Lysine <=> glutamate + lysine + threonine in the cytosol. Metabolism (Formation/Degradation) of GluThrLys, no gene assigned.
- H2O + Histidyl-Glutamate <=> glutamate + histidine in the cytosol. Metabolism (Formation/Degradation) of HisGlu, no gene assigned.
- 2 H2O + Histidyl-Glutamyl-Glutamine <=> glutamate + glutamine + histidine in the cytosol. Metabolism (Formation/Degradation) of HisGluGln, no gene assigned.
- 2 H2O + Histidyl-Lysyl-Glutamate <=> glutamate + histidine + lysine in the cytosol. Metabolism (Formation/Degradation) of HisLysGlu, no gene assigned.
- 2 H2O + Isolecyl-Glutaminyl-Glutamate <=> glutamate + glutamine + isoleucine in the cytosol. Metabolism (Formation/Degradation) of IleGlnGlu, no gene assigned.
- 2 H2O + Lysyl-Glutamyl-Glutamate <=> 2 glutamate + lysine in the cytosol. Metabolism (Formation/Degradation) of LysGluGlu, no gene assigned.
- 2 H2O + Prolyl-Glutamatsyl-Lysine <=> glutamate + lysine + proline in the cytosol. Metabolism (Formation/Degradation) of ProGluLys, no gene assigned.
- 2 H2O + Seryl-Glycyl-Glutamate <=> glutamate + glycine + serine in the cytosol. Metabolism (Formation/Degradation) of SerGlyGlu, no gene assigned.
- 2 H2O + Threonyl-Glutaminyl-Glutamate <=> glutamate + glutamine + threonine in the cytosol. Metabolism (Formation/Degradation) of ThrGlnGlu, no gene assigned.
- 2 H2O + Tryptophanyl-Glutamyl-Glycine <=> glutamate + glycine + tryptophan in the cytosol. Metabolism (Formation/Degradation) of TrpGluGly, no gene assigned.
- 2 H2O + Tryptophanyl-Glutamyl-Leucine <=> glutamate + leucine + tryptophan in the cytosol. Metabolism (Formation/Degradation) of TrpGluLeu, no gene assigned.
- 2 H2O + Tryptophanyl-Glutamyl-Proline <=> glutamate + proline + tryptophan in the cytosol. Metabolism (Formation/Degradation) of TrpGluPro, no gene assigned.
- 2 H2O + Tryptophanyl-Glutamyl-Tyrosine <=> glutamate + tryptophan + tyrosine in the cytosol. Metabolism (Formation/Degradation) of TrpGlutyr, no gene assigned.
- 2 H2O + Tryptophanyl-Threonyl-Glutamate <=> glutamate + threonine + tryptophan in the cytosol. Metabolism (Formation/Degradation) of TrpThrGlu, no gene assigned.
- H2O + Tyrosyl-Glutamate <=> glutamate + tyrosine in the cytosol. Metabolism (Formation/Degradation) of TyrGlu, no gene assigned.
- 2 H2O + Glutaminyl-Tyrosyl-Leucine <=> glutamine + leucine + tyrosine in the cytosol. Metabolism (Formation/Degradation) of GlntyrLeu, no gene assigned.
- 2 H2O + Glutaminyl-Histidyl-Histidine <=> glutamine + 2 histidine in the cytosol. Metabolism (Formation/Degradation) of GlnHisHis, no gene assigned.
- 2 H2O + Glutaminyl-Histidyl-Lysine <=> glutamine + histidine + lysine in the cytosol. Metabolism (Formation/Degradation) of GlnHisLys, no gene assigned.
- 2 H2O + Glutaminyl-Lysyl-Lysine <=> glutamine + 2 lysine in the cytosol. Metabolism (Formation/Degradation) of GlnLysLys, no gene assigned.
- 2 H2O + Glutaminyl-Lysyl-Tryptophan <=> glutamine + lysine + tryptophan in the cytosol. Metabolism (Formation/Degradation) of GlnLysTrp, no gene assigned.
- 2 H2O + Histidyl-Methionyl-Glutamine <=> glutamine + histidine + methionine in the cytosol. Metabolism (Formation/Degradation) of HisMetGln, no gene assigned.
- 2 H2O + Lysyl-Glutaminyl-Phenylalanine <=> glutamine + lysine + phenylalanine in the cytosol. Metabolism (Formation/Degradation) of LysGlnPhe, no gene assigned.
- 2 H2O + Methionyl-Glutaminyl-Tyrosine <=> glutamine + methionine + tyrosine in the cytosol. Metabolism (Formation/Degradation) of MetGlntyr, no gene assigned.
- 2 H2O + Phenylalanyl-Glutaminyl-Phenylalanine <=> glutamine + 2 phenylalanine in the cytosol. Metabolism (Formation/Degradation) of PheGlnPhe, no gene assigned.
- 2 H2O + Phenylalanyl-Tyrosinyl-Glutamine <=> glutamine + phenylalanine + tyrosine in the cytosol. Metabolism (Formation/Degradation) of PhetyrGln, no gene assigned.
- 2 H2O + Prolyl-Glutaminyl-Proline <=> glutamine + 2 proline in the cytosol. Metabolism (Formation/Degradation) of ProGlnPro, no gene assigned.
- 2 H2O + Prolyl-Valyl-Glutamine <=> glutamine + proline + valine in the cytosol. Metabolism (Formation/Degradation) of ProValGln, no gene assigned.
- 2 H2O + Threonyl-Glutaminyl-Tyrosine <=> glutamine + threonine + tyrosine in the cytosol. Metabolism (Formation/Degradation) of ThrGlntyr, no gene assigned.
- 2 H2O + Tryptophanyl-Glutaminyl-Glutamine <=> 2 glutamine + tryptophan in the cytosol. Metabolism (Formation/Degradation) of TrpGlnGln, no gene assigned.
- 2 H2O + Tryptophanyl-Tyrosyl-Glutamine <=> glutamine + tryptophan + tyrosine in the cytosol. Metabolism (Formation/Degradation) of TrptyrGln, no gene assigned.
- 2 H2O + Histidyl-Tryptophanyl-Histidine <=> 2 histidine + tryptophan in the cytosol. Metabolism (Formation/Degradation) of HisTrpHis, no gene assigned.
- 2 H2O + Glycyl-Valyl-Histidine <=> glycine + histidine + valine in the cytosol. Metabolism (Formation/Degradation) of GlyValHis, no gene assigned.
- 2 H2O + Glycyl-Lysyl-Phenylalanine <=> glycine + lysine + phenylalanine in the cytosol. Metabolism (Formation/Degradation) of GlyLysPhe, no gene assigned.
- 2 H2O + Glycyl-Tyrosyl-Lysine <=> glycine + lysine + tyrosine in the cytosol. Metabolism (Formation/Degradation) of GlytyrLys, no gene assigned.
- 2 H2O + Histidyl-Lysyl-Lysine <=> glycine + histidine + lysine in the cytosol. Metabolism (Formation/Degradation) of HisGlyLys, no gene assigned.
- 2 H2O + Tryptophanyl-Glycyl-Valine <=> glycine + tryptophan + valine in the cytosol. Metabolism (Formation/Degradation) of TrpGlyVal, no gene assigned.
- 2 H2O + Isolecyl-Tryptophanyl-Tyrosine <=> isoleucine + tryptophan + tyrosine in the cytosol. Metabolism (Formation/Degradation) of IleTrptyr, no gene assigned.
- 2 H2O + Histidyl-Lysyl-Isoleucine <=> histidine + isoleucine + lysine in the cytosol. Metabolism (Formation/Degradation) of HisLysIle, no gene assigned.
- 2 H2O + Histidyl-Histidyl-Lysine <=> 2 histidine + lysine in the cytosol. Metabolism (Formation/Degradation) of HisHisLys, no gene assigned.
- 2 H2O + Histidyl-Lysyl-Threonine <=> histidine + lysine + threonine in the cytosol. Metabolism (Formation/Degradation) of HisLysThr, no gene assigned.
- 2 H2O + Histidyl-Lysyl-Valine <=> histidine + lysine + valine in the cytosol. Metabolism (Formation/Degradation) of HisLysVal, no gene assigned.
- H2O + Histidyl-Methionine <=> histidine + methionine in the cytosol. Metabolism (Formation/Degradation) of HisMet, no gene assigned.
- 2 H2O + Histidyl-Prolyl-Lysine <=> histidine + lysine + proline in the cytosol. Metabolism (Formation/Degradation) of HisProLys, no gene assigned.
- 2 H2O + Methionyl-Histidyl-Lysine <=> histidine + lysine + methionine in the cytosol. Metabolism (Formation/Degradation) of MetHisLys, no gene assigned.
- 2 H2O + Phenylalanyl-Leucyl-Histidine <=> histidine + leucine + phenylalanine in the cytosol. Metabolism (Formation/Degradation) of PheLeuHis, no gene assigned.
- H2O + Prolyl-Histidine <=> histidine + proline in the cytosol. Metabolism (Formation/Degradation) of ProHis, no gene assigned.
- 2 H2O + Prolyl-Histidyl-Tyrosine <=> H+ + histidine + proline + tyrosine in the cytosol. Metabolism (Formation/Degradation) of ProHistyr, no gene assigned.
- 2 H2O + Seryl-Lysyl-Histidine <=> histidine + lysine + serine in the cytosol. Metabolism (Formation/Degradation) of SerLysHis, no gene assigned.
- 2 H2O + Seryl-Tryptophanyl-Histidine <=> histidine + serine + tryptophan in the cytosol. Metabolism (Formation/Degradation) of SerTrpHis, no gene assigned.
- 2 H2O + Threonyl-Histidinyl-Histidine <=> 2 histidine + threonine in the cytosol. Metabolism (Formation/Degradation) of ThrHisHis, no gene assigned.
- 2 H2O + Tryptophanyl-Histidyl-Methionine <=> histidine + methionine + tryptophan in the cytosol. Metabolism (Formation/Degradation) of TrpHisMet, no gene assigned.
- 2 H2O + Methionyl-Methionyl-Isoleucine <=> isoleucine + 2 methionine in the cytosol. Metabolism (Formation/Degradation) of MetMetIle, no gene assigned.
- 2 H2O + Isolecyl-Prolyl-Lysine <=> isoleucine + lysine + proline in the cytosol. Metabolism (Formation/Degradation) of IleProLys, no gene assigned.
- 2 H2O + Lysyl-Phenylalanyl-Isoleucine <=> isoleucine + lysine + phenylalanine in the cytosol. Metabolism (Formation/Degradation) of LysPheIle, no gene assigned.
- 2 H2O + Lysyl-Tyrosyl-Isoleucine <=> isoleucine + lysine + tyrosine in the cytosol. Metabolism (Formation/Degradation) of LystyrIle, no gene assigned.
- 2 H2O + Tryptophanyl-Isoleucyl-Lysine <=> isoleucine + lysine + tryptophan in the cytosol. Metabolism (Formation/Degradation) of TrpIleLys, no gene assigned.
- 2 H2O + Tryptophanyl-Isoleucyl-Tryptophan <=> isoleucine + 2 tryptophan in the cytosol. Metabolism (Formation/Degradation) of TrpIleTrp, no gene assigned.
- 2 H2O + Tryptophanyl-Threonyl-Isoleucine <=> isoleucine + threonine + tryptophan in the cytosol. Metabolism (Formation/Degradation) of TrpThrIle, no gene assigned.
- 2 H2O + Phenylalanyl-Phenylalaninyl-Threonine <=> 2 phenylalanine + threonine in the cytosol. Metabolism (Formation/Degradation) of PhePheThr, no gene assigned.
- 2 H2O + Lysyl-Valyl-Phenylalanine <=> lysine + phenylalanine + valine in the cytosol. Metabolism (Formation/Degradation) of LysValPhe, no gene assigned.
- 2 H2O + Lysyl-Lysyl-Lysine <=> 3 lysine in the cytosol. Metabolism (Formation/Degradation) of LysLysLys, no gene assigned.
- 2 H2O + Lysyl-Valyl-Tryptophan <=> lysine + tryptophan + valine in the cytosol. Metabolism (Formation/Degradation) of LysValTrp, no gene assigned.
- 2 H2O + Phenylalanyl-Lysyl-Proline <=> lysine + phenylalanine + proline in the cytosol. Metabolism (Formation/Degradation) of PheLysPro, no gene assigned.
- 2 H2O + Phenylalanyl-Threonyl-Lysine <=> lysine + phenylalanine + threonine in the cytosol. Metabolism (Formation/Degradation) of PheThrLys, no gene assigned.
- 2 H2O + Phenylalanyl-Tyrosinyl-Lysine <=> lysine + phenylalanine + tyrosine in the cytosol. Metabolism (Formation/Degradation) of PhetyrLys, no gene assigned.
- 2 H2O + Prolyl-Lysyl-Proline <=> lysine + 2 proline in the cytosol. Metabolism (Formation/Degradation) of ProLysPro, no gene assigned.
- 2 H2O + Prolyl-Tryptophanyl-Lysine <=> lysine + proline + tryptophan in the cytosol. Metabolism (Formation/Degradation) of ProTrpLys, no gene assigned.
- 2 H2O + Seryl-Phenylalanyl-Lysine <=> lysine + phenylalanine + serine in the cytosol. Metabolism (Formation/Degradation) of SerPheLys, no gene assigned.
- H2O + Tryptophanyl-Lysine <=> lysine + tryptophan in the cytosol. Metabolism (Formation/Degradation) of TrpLys, no gene assigned.
- 2 H2O + Valyl-Lysyl-Tyrosine <=> lysine + tyrosine + valine in the cytosol. Metabolism (Formation/Degradation) of ValLystyr, no gene assigned.
- 2 H2O + Leucyl-Tyrosyl-Tyrosine <=> leucine + 2 tyrosine in the cytosol. Metabolism (Formation/Degradation) of Leutyrtyr, no gene assigned.
- 2 H2O + Leucyl-Leucyl-Tryptophan <=> 2 leucine + tryptophan in the cytosol. Metabolism (Formation/Degradation) of LeuLeuTrp, no gene assigned.
- H2O + Leucyl-Proline <=> leucine + proline in the cytosol. Metabolism (Formation/Degradation) of LeuPro, no gene assigned.
- 2 H2O + Leucyl-Seryl-Tryptophan <=> leucine + serine + tryptophan in the cytosol. Metabolism (Formation/Degradation) of LeuSerTrp, no gene assigned.
- H2O + Leucyl-Tryptophan <=> leucine + tryptophan in the cytosol. Metabolism (Formation/Degradation) of LeuTrp, no gene assigned.
- H2O + Leucyl-Valine <=> leucine + valine in the cytosol. Metabolism (Formation/Degradation) of LeuVal, no gene assigned.
- H2O + Phenylalanyl-Leucine <=> leucine + phenylalanine in the cytosol. Metabolism (Formation/Degradation) of PheLeu, no gene assigned.
- 2 H2O + Phenylalanyl-Tryptophanyl-Leucine <=> leucine + phenylalanine + tryptophan in the cytosol. Metabolism (Formation/Degradation) of PheTrpLeu, no gene assigned.
- 2 H2O + Tryptophanyl-Leucyl-Valine <=> leucine + tryptophan + valine in the cytosol. Metabolism (Formation/Degradation) of TrpLeuVal, no gene assigned.
- 2 H2O + Tryptophanyl-Prolyl-Leucine <=> leucine + proline + tryptophan in the cytosol. Metabolism (Formation/Degradation) of TrpProLeu, no gene assigned.
- 2 H2O + Valyl-Leucyl-Phenylalanine <=> leucine + phenylalanine + valine in the cytosol. Metabolism (Formation/Degradation) of ValLeuPhe, no gene assigned.
- 2 H2O + Methionyl-Tryptophanyl-Phenylalanine <=> methionine + phenylalanine + tryptophan in the cytosol. Metabolism (Formation/Degradation) of MetTrpPhe, no gene assigned.
- 2 H2O + Threonyl-Tyrosyl-Methionine <=> methionine + threonine + tyrosine in the cytosol. Metabolism (Formation/Degradation) of ThrtyrMet, no gene assigned.
- 2 H2O + Tryptophanyl-Methionyl-Valine <=> methionine + tryptophan + valine in the cytosol. Metabolism (Formation/Degradation) of TrpMetVal, no gene assigned.
- 2 H2O + Tyrosyl-Valyl-Methionine <=> methionine + tyrosine + valine in the cytosol. Metabolism (Formation/Degradation) of TyrValMet, no gene assigned.
- H2O + Phenylalanyl-Tyrosine <=> phenylalanine + tyrosine in the cytosol. Metabolism (Formation/Degradation) of Phetyr, no gene assigned.
- H2O + Phenylalanyl-Phenylalanine <=> 2 phenylalanine in the cytosol. Metabolism (Formation/Degradation) of PhePhe, no gene assigned.
- 2 H2O + Phenylalanyl-Seryl-Tryptophan <=> phenylalanine + serine + tryptophan in the cytosol. Metabolism (Formation/Degradation) of PheSerTrp, no gene assigned.
- H2O + Prolyl-Phenylalanine <=> phenylalanine + proline in the cytosol. Metabolism (Formation/Degradation) of ProPhe, no gene assigned.
- H2O + Tryptophanyl-Phenylalanine <=> phenylalanine + tryptophan in the cytosol. Metabolism (Formation/Degradation) of TrpPhe, no gene assigned.
- 2 H2O + Tyrosyl-Phenylalanyl-Tyrosine <=> phenylalanine + 2 tyrosine in the cytosol. Metabolism (Formation/Degradation) of TyrPhetyr, no gene assigned.
- 2 H2O + Tyrosyl-Tryptophanyl-Phenylalanine <=> phenylalanine + tryptophan + tyrosine in the cytosol. Metabolism (Formation/Degradation) of TyrTrpPhe, no gene assigned.
- 2 H2O + Valyl-Tryptophanyl-Phenylalanine <=> phenylalanine + tryptophan + valine in the cytosol. Metabolism (Formation/Degradation) of ValTrpPhe, no gene assigned.
- 2 H2O + Prolyl-Tryptophanyl-Threonine <=> proline + threonine + tryptophan in the cytosol. Metabolism (Formation/Degradation) of ProTrpThr, no gene assigned.
- 2 H2O + Prolyl-Prolyl-Proline <=> 3 proline in the cytosol. Metabolism (Formation/Degradation) of ProProPro, no gene assigned.
- 2 H2O + Tryptophanyl-Prolyl-Valine <=> proline + tryptophan + valine in the cytosol. Metabolism (Formation/Degradation) of TrpProVal, no gene assigned.
- 2 H2O + Valyl-Prolyl-Tryptophan <=> proline + tryptophan + valine in the cytosol. Metabolism (Formation/Degradation) of ValProTrp, no gene assigned.
- tryptophan + Glycylleucine <=> H2O + Tryptophanyl-Glycyl-Leucine in the cytosol. Metabolism (Formation/Degradation) of TrpGlyLeu, no gene assigned.
- tryptophan + Glycyl-Phenylalanine <=> H2O + Tryptophanyl-Glycyl-Phenylalanine in the cytosol. Metabolism (Formation/Degradation) of TrpGlyPhe, no gene assigned.
- tryptophan + L-Prolinylglycine <=> H+ + H2O + Tryptophanyl-Prolyl-Glycine in the cytosol. Metabolism (Formation/Degradation) of TrpProGly, no gene assigned.
- 2 H2O + Tryptophanyl-Seryl-Tyrosine <=> serine + tryptophan + tyrosine in the cytosol. Metabolism (Formation/Degradation) of TrpSertyr, no gene assigned.
- 2 H2O + Tryptophanyl-Threonyl-Tyrosine <=> threonine + tryptophan + tyrosine in the cytosol. Metabolism (Formation/Degradation) of TrpThrtyr, no gene assigned.
- H2O + Tyrosyl-Threonine <=> threonine + tyrosine in the cytosol. Metabolism (Formation/Degradation) of TyrThr, no gene assigned.
- 2 H2O + Tryptophanyl-Tyrosyl-Tyrosine <=> tryptophan + 2 tyrosine in the cytosol. Metabolism (Formation/Degradation) of Trptyrtyr, no gene assigned.
- 2 H2O + Valyl-Tryptophanyl-Valine <=> tryptophan + 2 valine in the cytosol. Metabolism (Formation/Degradation) of ValTrpVal, no gene assigned.
- H2O + Valyl-Valine <=> 2 valine in the cytosol. Metabolism (Formation/Degradation) of ValVal, no gene assigned.
- H2O + Tyrosyl-Tyrosine <=> 2 tyrosine in the cytosol. Metabolism (Formation/Degradation) of Tyrtyr, no gene assigned.